AGORA2 Catenibacterium mitsuokai DSM 15897: Cell wall biosynthesis
Organism: Catenibacterium mitsuokai DSM 15897
41 reactions and 21 genes.

1. CDP-glycerol polyglycerophosphate glycerophosphotransferase (CDPGLYCGPT)
   N-Acetyl-beta-D-mannosaminyl-1,4-N-acetyl-D- glucosaminyldiphosphoundecaprenol + 45 CDPglycerol <=> 45 CMP + 45 H+ + Prenol-45n teichoic acid  (cytosol)
   Genes: 451640.5.peg.889 and 451640.5.peg.890 and 451640.5.peg.891

2. Teichoic acid unsubstituted export (TECAUE)
   Peptidoglycan polymer (n-1 subunits) + Prenol-45n teichoic acid <=> glycerol teichoic acid (n=45), linked, unsubstituted + Undecaprenyl phosphate  (cytosol)
   Genes: 451640.5.peg.887 and 451640.5.peg.888

3. UDP-N-acetylglucosamine:undecaprenylphosphate N-acetylglucosamine -1-phosphate transferase (ACGAMT), EC 2.7.8.33
   UDP-N-acetyl-alpha-D-glucosamine(2-) + Undecaprenyl phosphate => UMP + Undecaprenyl diphospho N-acetyl-glucosamine  (cytosol)
   Genes: 451640.5.peg.530

4. Minor teichoic acid synthesis (n=30) (TECA4S)
   H2O + 30 UDP-N-acetyl-D-galactosamine(2-) + 30 UDPglucose <=> minor teichoic acid (acetylgalactosamine glucose phosphate, n=30) + 30 UDP + 30 UMP  (cytosol)

5. phospho-N-acetylmuramoyl-pentapeptide-transferase (gamma-glutamate) (PAPPT2), EC 2.7.8.13
   UDP-N-acetylmuramoyl-L-alanyl-gamma-D-glutamyl-L-lysyl-D-alanyl-D-alanine + Undecaprenyl phosphate => Undecaprenyl-diphospho-N-acetylmuramoyl-L-alanyl-gamma-D-glutamyl-L-lysyl-D-alanyl-D-alanine + UMP  (cytosol)
   Genes: 451640.5.peg.604

6. UDP-N-acetylglucosamine-N-acetylmuramyl-(pentapeptide)pyrophosphoryl-undecaprenol N-acetylglucosamine transferase (UAGPT2), EC 2.4.1.227
   Undecaprenyl-diphospho-N-acetylmuramoyl-L-alanyl-gamma-D-glutamyl-L-lysyl-D-alanyl-D-alanine + UDP-N-acetyl-alpha-D-glucosamine(2-) => H+ + Undecaprenyl-diphospho-N-acetylmuramoyl-(N-acetylglucosamine)-L-alanyl-gamma-D-glutamyl-L-lysyl-D-alanyl-D-alanine + UDP  (cytosol)
   Genes: 451640.5.peg.606

7. phospho-N-acetylmuramoyl-pentapeptide-transferase (meso-2,6-diaminopimelate) (PAPPT3), EC 2.7.8.13
   Undecaprenyl phosphate + UDP-N-acetylmuramoyl-L-alanyl-D-glutamyl-meso-2,6-diaminopimeloyl-D-alanyl-D-alanine => Undecaprenyl-diphospho-N-acetylmuramoyl-L-alanyl-D-glutamyl-meso-2,6-diaminopimeloyl-D-alanyl-D-alanine + UMP  (cytosol)
   Genes: 451640.5.peg.604

8. UDP-N-acetylglucosamine-N-acetylmuramyl-(pentapeptide)pyrophosphoryl-undecaprenol N-acetylglucosamine transferase (UAGPT3), EC 2.4.1.227
   UDP-N-acetyl-alpha-D-glucosamine(2-) + Undecaprenyl-diphospho-N-acetylmuramoyl-L-alanyl-D-glutamyl-meso-2,6-diaminopimeloyl-D-alanyl-D-alanine => H+ + Undecaprenyl-diphospho-N-acetylmuramoyl-(N-acetylglucosamine)-L-ala-D-glu-meso-2,6-diaminopimeloyl-D-ala-D-ala + UDP  (cytosol)
   Genes: 451640.5.peg.606

9. Peptidoglycan subunit synthesis (PEPGLY)
   Peptidoglycan polymer (n-1 subunits) + H+ + Undecaprenyl-diphospho-N-acetylmuramoyl-(N-acetylglucosamine)-L-ala-D-glu-meso-2,6-diaminopimeloyl-D-ala-D-ala => Peptidoglycan polymer (n subunits) + CO2 + Undecaprenyl diphosphate  (cytosol)
   Genes: 451640.5.peg.1474 and 451640.5.peg.868

10. undecaprenyl-diphosphatase (UDCPDP), EC 3.6.1.27
   H2O + Undecaprenyl diphosphate => H+ + phosphate + Undecaprenyl phosphate  (cytosol)
   Genes: 451640.5.peg.612

11. Teichoic acid D-alanine substituted export (TECAAE)
   Peptidoglycan polymer (n-1 subunits) + Prenol-45n teichoic acid-alanine substituted <=> glycerol teichoic acid (n=45), linked, D-ala substituted + Undecaprenyl phosphate  (cytosol)
   Genes: 451640.5.peg.887 and 451640.5.peg.888

12. Teichoic acid glucose substituted export (TECAGE)
   Peptidoglycan polymer (n-1 subunits) + Prenol-45n teichoic acid-glucose substituted <=> glycerol teichoic acid (n=45), linked, glucose substituted + Undecaprenyl phosphate  (cytosol)
   Genes: 451640.5.peg.887 and 451640.5.peg.888

13. glucosamine-1-phosphate N-acetyltransferase (G1PACT), EC 2.3.1.157
   Acetyl-CoA + D-Glucosamine 1-phosphate => N-Acetyl-D-glucosamine 1-phosphate + CoA + H+  (cytosol)
   Genes: 451640.5.200_5_4.peg

14. Hexadecanoyl(palmitoyl)-glycerol-3-phosphate O-acyltransferase (HDG3PACT)
   Glycerol 3-phosphate + fa6coa,Iso-C16:0 CoA Isohexadecanoyl-CoA <=> 1-hexadecanoyl-sn-glycerol 3-phosphate + CoA  (cytosol)
   Genes: 451640.5.peg.1461 and 451640.5.peg.1775

15. phosphoglucosamine mutase (PGAMT), EC 5.4.2.10
   D-Glucosamine 1-phosphate <=> D-Glucosamine 6-phosphate  (cytosol)
   Genes: 451640.5.1415_3.peg

16. Stearoyl-glycerol-3-phosphate O-acyltransferase (SGAT)
   Glycerol 3-phosphate + Stearoyl-CoA (n-C18:0CoA) => 1-octadecanoyl-sn-glycerol 3-phosphate + CoA  (cytosol)
   Genes: 451640.5.peg.1461 and 451640.5.peg.1775

17. Tetradecanoyl-CoA(myristoyl)-glycerol-3-phosphate O-acyltransferase (TDG3PACT)
   Glycerol 3-phosphate + Tetradecanoyl-CoA (n-C14:0CoA) <=> 1-tetradecanoyl-sn-glycerol 3-phosphate + CoA  (cytosol)
   Genes: 451640.5.peg.1461 and 451640.5.peg.1775

18. myristoyl-lipoteichoic acid synthesis (n=24), linked, unsubstituted (TECA1S140), EC 2.7.8.12
   24 CDPglycerol + Diglucosyl-1,2 dimyristoylglycerol <=> 24 CMP + 24 H+ + Myristoyllipoteichoic acid (n=24), linked, unsubstituted  (cytosol)
   Genes: 451640.5.peg.889 and 451640.5.peg.890

19. myristoyl-lipoteichoic acid synthesis (n=24), linked, N-acetylglucosamine substituted (TECA5S140), EC 2.7.8.-
   Myristoyllipoteichoic acid (n=24), linked, unsubstituted + 24 UDP-N-acetyl-alpha-D-glucosamine(2-) <=> 24 H+ + Myristoyllipoteichoic acid (n=24), linked, N-acetyl-D-glucosamine + 24 UDP  (cytosol)
   Genes: 451640.5.peg.530

20. palmitoyl-lipoteichoic acid synthesis (n=24), linked, unsubstituted (TECA1S160), EC 2.7.8.12
   24 CDPglycerol + Diglucosyl-1,2 dipalmitoylglycerol <=> 24 CMP + 24 H+ + Palmitoyllipoteichoic acid (n=24), linked, unsubstituted  (cytosol)
   Genes: 451640.5.peg.889 and 451640.5.peg.890

21. palmitoyl-lipoteichoic acid synthesis (n=24), linked, N-acetylglucosamine substituted (TECA5S160), EC 2.7.8.-
   Palmitoyllipoteichoic acid (n=24), linked, unsubstituted + 24 UDP-N-acetyl-alpha-D-glucosamine(2-) <=> 24 H+ + Palmitoyllipoteichoic acid (n=24), linked, N-acetyl-D-glucosamine + 24 UDP  (cytosol)
   Genes: 451640.5.peg.530

22. stearoyl-lipoteichoic acid synthesis (n=24), linked, unsubstituted (TECA1S180), EC 2.7.8.12
   24 CDPglycerol + Diglucosyl-1,2 distearoylglycerol <=> 24 CMP + 24 H+ + Stearoyllipoteichoic acid (n=24), linked, unsubstituted  (cytosol)
   Genes: 451640.5.peg.889 and 451640.5.peg.890

23. stearoyl-lipoteichoic acid synthesis (n=24), linked, N-acetylglucosamine substituted (TECA5S180), EC 2.7.8.-
   Stearoyllipoteichoic acid (n=24), linked, unsubstituted + 24 UDP-N-acetyl-alpha-D-glucosamine(2-) <=> 24 H+ + Stearoyllipoteichoic acid (n=24), linked, N-acetyl-D-glucosamine + 24 UDP  (cytosol)
   Genes: 451640.5.peg.530

24. anteisopentadecanoyl-lipoteichoic acid synthesis (n=24), linked, unsubstituted (TECA1SAI15), EC 2.7.8.12
   24 CDPglycerol + Diglucosyl-1,2 dianteisopentadecanoylglycerol <=> Anteisopentadecanoyllipoteichoic acid (n=24), linked, unsubstituted + 24 CMP + 24 H+  (cytosol)
   Genes: 451640.5.peg.889 and 451640.5.peg.890

25. anteisopentadecanoyl-lipoteichoic acid synthesis (n=24), linked, N-acetylglucosamine substituted (TECA5SAI15), EC 2.7.8.-
   Anteisopentadecanoyllipoteichoic acid (n=24), linked, unsubstituted + 24 UDP-N-acetyl-alpha-D-glucosamine(2-) <=> Anteisopentadecanoyllipoteichoic acid (n=24), linked, N-acetyl-D-glucosamine + 24 H+ + 24 UDP  (cytosol)
   Genes: 451640.5.peg.530

26. anteisoheptadecanoyl-lipoteichoic acid synthesis (n=24), linked, unsubstituted (TECA1SAI17), EC 2.7.8.12
   24 CDPglycerol + Diglucosyl-1,2 dianteisoheptadecanoylglycerol <=> Anteisoheptadecanoyllipoteichoic acid (n=24), linked, unsubstituted + 24 CMP + 24 H+  (cytosol)
   Genes: 451640.5.peg.889 and 451640.5.peg.890

27. anteisoheptadecanoyl-lipoteichoic acid synthesis (n=24), linked, N-acetylglucosamine substituted (TECA5SAI17), EC 2.7.8.-
   Anteisoheptadecanoyllipoteichoic acid (n=24), linked, unsubstituted + 24 UDP-N-acetyl-alpha-D-glucosamine(2-) <=> Anteisoheptadecanoyllipoteichoic acid (n=24), linked, N-acetyl-D-glucosamine + 24 H+ + 24 UDP  (cytosol)
   Genes: 451640.5.peg.530

28. isotetradecanoyl-lipoteichoic acid synthesis (n=24), linked, unsubstituted (TECA1SI14), EC 2.7.8.12
   24 CDPglycerol + Diglucosyl-1,2 diisotetradecanoylglycerol <=> 24 CMP + 24 H+ + Isotetradecanoyllipoteichoic acid (n=24), linked, unsubstituted  (cytosol)
   Genes: 451640.5.peg.889 and 451640.5.peg.890

29. isotetradecanoyl-lipoteichoic acid synthesis (n=24), linked, N-acetylglucosamine substituted (TECA5SI14), EC 2.7.8.-
   Isotetradecanoyllipoteichoic acid (n=24), linked, unsubstituted + 24 UDP-N-acetyl-alpha-D-glucosamine(2-) <=> 24 H+ + Isotetradecanoyllipoteichoic acid (n=24), linked, N-acetyl-D-glucosamine + 24 UDP  (cytosol)
   Genes: 451640.5.peg.530

30. isopentadecanoyl-lipoteichoic acid synthesis (n=24), linked, unsubstituted (TECA1SI15), EC 2.7.8.12
   24 CDPglycerol + Diglucosyl-1,2 diisopentadecanoylglycerol <=> 24 CMP + 24 H+ + Isopentadecanoyllipoteichoic acid (n=24), linked, unsubstituted  (cytosol)
   Genes: 451640.5.peg.889 and 451640.5.peg.890

31. isopentadecanoyl-lipoteichoic acid synthesis (n=24), linked, N-acetylglucosamine substituted (TECA5SI15), EC 2.7.8.-
   Isopentadecanoyllipoteichoic acid (n=24), linked, unsubstituted + 24 UDP-N-acetyl-alpha-D-glucosamine(2-) <=> 24 H+ + Isopentadecanoyllipoteichoic acid (n=24), linked, N-acetyl-D-glucosamine + 24 UDP  (cytosol)
   Genes: 451640.5.peg.530

32. isohexadecanoyl-lipoteichoic acid synthesis (n=24), linked, unsubstituted (TECA1SI16), EC 2.7.8.12
   24 CDPglycerol + Diglucosyl-1,2 diisohexadecanoylglycerol <=> 24 CMP + 24 H+ + Isohexadecanoyllipoteichoic acid (n=24), linked, unsubstituted  (cytosol)
   Genes: 451640.5.peg.889 and 451640.5.peg.890

33. isohexadecanoyl-lipoteichoic acid synthesis (n=24), linked, N-acetylglucosamine substituted (TECA5SI16), EC 2.7.8.-
   Isohexadecanoyllipoteichoic acid (n=24), linked, unsubstituted + 24 UDP-N-acetyl-alpha-D-glucosamine(2-) <=> 24 H+ + Isohexadecanoyllipoteichoic acid (n=24), linked, N-acetyl-D-glucosamine + 24 UDP  (cytosol)
   Genes: 451640.5.peg.530

34. isoheptadecanoyl-lipoteichoic acid synthesis (n=24), linked, unsubstituted (TECA1SI17), EC 2.7.8.12
   24 CDPglycerol + Diglucosyl-1,2 diisoheptadecanoylglycerol <=> 24 CMP + 24 H+ + Isoheptadecanoyllipoteichoic acid (n=24), linked, unsubstituted  (cytosol)
   Genes: 451640.5.peg.889 and 451640.5.peg.890

35. isoheptadecanoyl-lipoteichoic acid synthesis (n=24), linked, N-acetylglucosamine substituted (TECA5SI17), EC 2.7.8.-
   Isoheptadecanoyllipoteichoic acid (n=24), linked, unsubstituted + 24 UDP-N-acetyl-alpha-D-glucosamine(2-) <=> 24 H+ + Isoheptadecanoyllipoteichoic acid (n=24), linked, N-acetyl-D-glucosamine + 24 UDP  (cytosol)
   Genes: 451640.5.peg.530

36. UDP-N-acetylenolpyruvoylglucosamine reductase (UAPGR), EC 1.1.1.158
   H+ + NADPH + UDP-N-acetyl-3-O-(1-carboxyvinyl)-D-glucosamine => NADP+ + UDP-N-acetylmuramate  (cytosol)
   Genes: 451640.5.peg.607 and 451640.5.peg.811

37. UDP-N-acetylmuramoyl-L-alanine synthetase (UAMAS), EC 6.3.2.8
   L-alanine + ATP + UDP-N-acetylmuramate => ADP + H+ + phosphate + UDP-N-acetylmuramoyl-L-alanine  (cytosol)
   Genes: 451640.5.peg.107

38. UDP-N-acetylmuramoyl-L-alanyl-D-glutamate synthetase (UAMAGS), EC 6.3.2.9
   ATP + D-Glutamate + UDP-N-acetylmuramoyl-L-alanine => ADP + H+ + phosphate + UDP-N-acetylmuramoyl-L-alanyl-D-glutamate  (cytosol)
   Genes: 451640.5.peg.605

39. UDP-N-acetylmuramoyl-L-alanyl-D-glutamyl-meso-2,6-diaminopimelate synthetase (UAAGDS), EC 6.3.2.13
   meso-2,6-Diaminoheptanedioate + ATP + UDP-N-acetylmuramoyl-L-alanyl-D-glutamate => ADP + H+ + phosphate + UDP-N-acetylmuramoyl-L-alanyl-D-gamma-glutamyl-meso-2,6-diaminopimelate  (cytosol)
   Genes: 451640.5.peg.774

40. UDP-N-acetylmuramoyl-L-alanyl-D-glutamyl-meso-2,6-diaminopimeloyl-D-alanyl-D-alanine synthetase (UGMDDS), EC 6.3.2.15
   D-Alanyl-D-alanine + ATP + UDP-N-acetylmuramoyl-L-alanyl-D-gamma-glutamyl-meso-2,6-diaminopimelate => ADP + H+ + phosphate + UDP-N-acetylmuramoyl-L-alanyl-D-glutamyl-meso-2,6-diaminopimeloyl-D-alanyl-D-alanine  (cytosol)
   Genes: 451640.5.peg.795

41. Undecaprenyl diphosphate synthase (UDCPDPS), EC 2.5.1.31
   Farnesyl diphosphate + 8 Isopentenyl diphosphate => 8 Diphosphate + Undecaprenyl diphosphate  (cytosol)

Genes: 451640.5.peg.530, 451640.5.peg.889, 451640.5.peg.890, 451640.5.peg.891, 451640.5.200_5_4.peg, 451640.5.peg.1461, 451640.5.peg.1775, 451640.5.peg.604, 451640.5.peg.1474, 451640.5.peg.868, 451640.5.1415_3.peg, 451640.5.peg.887, 451640.5.peg.888, 451640.5.peg.774, 451640.5.peg.606, 451640.5.peg.605, 451640.5.peg.107, 451640.5.peg.607, 451640.5.peg.811, 451640.5.peg.612, 451640.5.peg.795